Tryptophan metabolism in Homo sapiens
Subsystem of ecModel_batch (SysBioChalmers/EnzymeConstrained_humanModels), a genome-scale metabolic model of Homo sapiens. It holds 21 reactions and 17 genes.

- crotonyl-CoA [mitochondria] + H2O [mitochondria] + 4.9017e-08 prot_P30084 [extracellular] + 4.9017e-08 prot_P40939 [extracellular] + 4.9017e-08 prot_Q08426 [extracellular] => (S)-3-hydroxybutyryl-CoA [mitochondria]. (No1), encoded by HADHA and EHHADH and ECHS1.
- (S)-3-hydroxybutyryl-CoA [mitochondria] + NAD+ [mitochondria] + 1.5288e-07 prot_P40939 [extracellular] + 1.5288e-07 prot_Q16836 [extracellular] + 1.5288e-07 prot_Q99714 [extracellular] => acetoacetyl-CoA [mitochondria] + H+ [mitochondria] + NADH [mitochondria]. (No1), encoded by HSD17B10 and HADHA and HADH.
- acetoacetyl-CoA [mitochondria] + CoA [mitochondria] + 9.4162e-06 prot_P24752 [extracellular] => 2 acetyl-CoA [mitochondria]. (No1), encoded by ACAT1.
- 2 acetyl-CoA [mitochondria] + 3.0864e-07 prot_P24752 [extracellular] => acetoacetyl-CoA [mitochondria] + CoA [mitochondria]. (reversible) (No1), encoded by ACAT1.
- 3-hydroxy-L-kynurenine [cytosol] + H+ [cytosol] + 0.00011201 prot_P20711 [extracellular] => 3-hydroxykynurenamine [cytosol] + CO2 [cytosol]. (No1), encoded by DDC.
- 3-hydroxykynurenamine + O2 => pmet_HMR_8092 in the cytosol. (arm), encoded by MAOB or MAOA.
- 5.144e-05 prot_P27338 [extracellular] + pmet_HMR_8092 [cytosol] => 4,8-dihydroxyquinoline [cytosol] + H+ [cytosol] + H2O2 [cytosol] + NH3 [cytosol]. (No1), encoded by MAOB.
- 5.144e-05 prot_P21397 [extracellular] + pmet_HMR_8092 [cytosol] => 4,8-dihydroxyquinoline [cytosol] + H+ [cytosol] + H2O2 [cytosol] + NH3 [cytosol]. (No2), encoded by MAOA.
- H2O + indole-3-acetaldehyde + NAD+ => pmet_HMR_8563 in the mitochondria. (arm), encoded by ALDH2 or ALDH1B1 or ALDH7A1.
- 2.4582e-05 prot_P05091 [extracellular] + pmet_HMR_8563 [mitochondria] => 2 H+ [mitochondria] + indoleacetate [mitochondria] + NADH [mitochondria]. (No1), encoded by ALDH2.
- 2.4582e-05 prot_P30837 [extracellular] + pmet_HMR_8563 [mitochondria] => 2 H+ [mitochondria] + indoleacetate [mitochondria] + NADH [mitochondria]. (No2), encoded by ALDH1B1.
- 2.4582e-05 prot_P49419 [extracellular] + pmet_HMR_8563 [mitochondria] => 2 H+ [mitochondria] + indoleacetate [mitochondria] + NADH [mitochondria]. (No3), encoded by ALDH7A1.
- AKG + kynurenine => pmet_HMR_8564 in the cytosol. (arm), encoded by AADAT or KYAT3 or KYAT1.
- 6.3131e-07 prot_Q8N5Z0 [extracellular] + pmet_HMR_8564 [cytosol] => 4-(2-aminophenyl)-2,4-dioxobutanoate [cytosol] + glutamate [cytosol]. (No1), encoded by AADAT.
- 6.3131e-07 prot_Q6YP21 [extracellular] + pmet_HMR_8564 [cytosol] => 4-(2-aminophenyl)-2,4-dioxobutanoate [cytosol] + glutamate [cytosol]. (No2), encoded by KYAT3.
- 6.3131e-07 prot_Q16773 [extracellular] + pmet_HMR_8564 [cytosol] => 4-(2-aminophenyl)-2,4-dioxobutanoate [cytosol] + glutamate [cytosol]. (No3), encoded by KYAT1.
- H2O + melatonin => 6-hydroxymelatonin + 2 H+ in the cytosol. RE2426 (EC 3.4.21.59), no gene assigned.
- 6-hydroxymelatonin + 2 H+ => H2O + melatonin in the cytosol. RE2426C (reversible) (EC 3.4.21.59), no gene assigned.
- H+ + melatonin + NADPH + O2 => pmet_HMR_8566 in the cytosol. (arm), encoded by CYP1B1 or CYP1A1.
- pmet_HMR_8566 [cytosol] + 2.1786e-05 prot_Q16678 [extracellular] => 6-hydroxymelatonin [cytosol] + H2O [cytosol] + NADP+ [cytosol]. (No1), encoded by CYP1B1.
- pmet_HMR_8566 [cytosol] + 2.1786e-05 prot_P04798 [extracellular] => 6-hydroxymelatonin [cytosol] + H2O [cytosol] + NADP+ [cytosol]. (No2), encoded by CYP1A1.

Genes: HADHA, EHHADH, ECHS1, HSD17B10, HADH, ACAT1, DDC, MAOB, MAOA, ALDH2, ALDH1B1, ALDH7A1, AADAT, KYAT3, KYAT1, CYP1B1, CYP1A1